Transport, extracellular in an organism or community that the file does not name
Subsystem of creole_kbase (oquinterol/GEMs-Phureja-Creole), a genome-scale metabolic model of an organism or community that the file does not name. It holds 33 reactions.
The model file names no subsystems; reactions are grouped by the subsystem or pathway that their identifiers have in BiGG, VMH, KEGG or MetaCyc, so a group may be only a fragment of its pathway.

1. O2 transport via diffusion (rxn05468_c0)
   O2 [extracellular space] <-> O2 [cytosol]
   MetaNetX MNXR102090

2. O2 transport via diffusion (rxn05468_d0)
   O2 [d0] <-> O2 [cytosol]
   MetaNetX MNXR102090

3. O2 transport via diffusion (rxn05468_m0)
   O2 [m0] <-> O2 [cytosol]
   MetaNetX MNXR102090

4. O2 transport via diffusion (rxn05468_x0)
   O2 [compartment x0] <-> O2 [cytosol]
   MetaNetX MNXR102090

5. ARGtex (rxn08155_d0)
   L-Arginine [cytosol] <-> L-Arginine [d0]
   MetaNetX MNXR95951

6. ARGtex (rxn08155_m0)
   L-Arginine [cytosol] <-> L-Arginine [m0]
   MetaNetX MNXR95951

7. ARGtex (rxn08155_x0)
   L-Arginine [cytosol] <-> L-Arginine [compartment x0]
   MetaNetX MNXR95951

8. FORtex (rxn08525_d0)
   Formate [cytosol] <-> Formate [d0]
   MetaNetX MNXR99620

9. FORtex (rxn08525_m0)
   Formate [cytosol] <-> Formate [m0]
   MetaNetX MNXR99620

10. FORtex (rxn08525_v0)
   Formate [cytosol] <-> Formate [v0]
   MetaNetX MNXR99620

11. FORtex (rxn08525_x0)
   Formate [cytosol] <-> Formate [compartment x0]
   MetaNetX MNXR99620

12. ORNtex (rxn09048_d0)
   Ornithine [cytosol] <-> Ornithine [d0]
   MetaNetX MNXR102223

13. ORNtex (rxn09048_m0)
   Ornithine [cytosol] <-> Ornithine [m0]
   MetaNetX MNXR102223

14. ORNtex (rxn09048_x0)
   Ornithine [cytosol] <-> Ornithine [compartment x0]
   MetaNetX MNXR102223

15. dTTP reversible uniport (rxn09686_d0)
   TTP [d0] <-> TTP [cytosol]
   MetaNetX MNXR142354

16. dTTP reversible uniport (rxn09686_m0)
   TTP [m0] <-> TTP [cytosol]
   MetaNetX MNXR142354

17. dTTP reversible uniport (rxn09686_v0)
   TTP [v0] <-> TTP [cytosol]
   MetaNetX MNXR142354

18. pyruvate mitochondrial transport via proton symport (rxn09717_m0)
   Pyruvate [cytosol] + H+ [cytosol] <-> Pyruvate [m0] + H+ [m0]
   MetaNetX MNXR103385

19. NH3 mitochondrial transport (rxn09736_c0)
   NH3 [cytosol] <-> NH3 [extracellular space]
   Rhea 28749; MetaNetX MNXR101950

20. NH3 mitochondrial transport (rxn09736_d0)
   NH3 [cytosol] <-> NH3 [d0]
   Rhea 28749; MetaNetX MNXR101950

21. NH3 mitochondrial transport (rxn09736_m0)
   NH3 [cytosol] <-> NH3 [m0]
   Rhea 28749; MetaNetX MNXR101950

22. CO transporter via diffusion (rxn10480_c0)
   CO [cytosol] <-> CO [extracellular space]
   MetaNetX MNXR96863

23. CO transporter via diffusion (rxn10480_d0)
   CO [cytosol] <-> CO [d0]
   MetaNetX MNXR96863

24. CO transporter via diffusion (rxn10480_m0)
   CO [cytosol] <-> CO [m0]
   MetaNetX MNXR96863

25. CO transporter via diffusion (rxn10480_v0)
   CO [cytosol] <-> CO [v0]
   MetaNetX MNXR96863

26. CO transporter via diffusion (rxn10480_x0)
   CO [cytosol] <-> CO [compartment x0]
   MetaNetX MNXR96863

27. NCAMt (rxn10867_d0)
   Nicotinamide [d0] <-> Nicotinamide [cytosol]
   MetaNetX MNXR101918

28. NCAMt (rxn10867_m0)
   Nicotinamide [m0] <-> Nicotinamide [cytosol]
   MetaNetX MNXR101918

29. NADP transporter (rxn13360_d0)
   NADP [cytosol] <-> NADP [d0]
   MetaNetX MNXR101896

30. NADP transporter (rxn13360_m0)
   NADP [cytosol] <-> NADP [m0]
   MetaNetX MNXR101896

31. OAAt (rxn13365_d0)
   Oxaloacetate [cytosol] <-> Oxaloacetate [d0]
   MetaNetX MNXR102100

32. OAAt (rxn13365_m0)
   Oxaloacetate [cytosol] <-> Oxaloacetate [m0]
   MetaNetX MNXR102100

33. OAAt (rxn13365_x0)
   Oxaloacetate [cytosol] <-> Oxaloacetate [compartment x0]
   MetaNetX MNXR102100